CH (cumbof/muODE): 4-hydroxyphenylpyruvate biosynthesis
Organism: an organism or community that the file does not name
12 reactions and 2 genes.

1. methionine aminotransferase, EC 2.6.1.1, 2.6.1.57, 2.6.1.5, 2.6.1.27
   L-Tyrosine + 4-methylthio 2-oxobutyrate <-> L-Methionine + p-hydroxyphenylpyruvate  (cytosol)
   Genes: CP036523_1_1807 or CP036523_1_2234

2. 2-keto-4-methylthiobutyrate transamination, EC 2.6.1.1, 2.6.1.57, 2.6.1.27
   L-Glutamate + 4-methylthio 2-oxobutyrate <-> L-Methionine + 2-Oxoglutarate  (cytosol)
   Genes: CP036523_1_1807 or CP036523_1_2234
   KEGG R07396; MetaNetX MNXR95923

3. L-Aspartate:2-oxoglutarate aminotransferase, EC 2.6.1.1, 2.6.1.57, 2.6.1.27
   2-Oxoglutarate + L-Aspartate <-> Oxaloacetate + L-Glutamate  (cytosol)
   Genes: CP036523_1_1807 or CP036523_1_2234
   KEGG R00355; MetaNetX MNXR96079

4. L-Tryptophan:2-oxoglutarate aminotransferase, EC 2.6.1.1, 2.6.1.57, 2.6.1.27
   2-Oxoglutarate + L-Tryptophan <-> L-Glutamate + Indolepyruvate  (cytosol)
   Genes: CP036523_1_1807 or CP036523_1_2234
   KEGG R00684; MetaNetX MNXR104947

5. L-Phenylalanine:2-oxoglutarate aminotransferase, EC 2.6.1.1, 2.6.1.57, 2.6.1.27
   2-Oxoglutarate + L-Phenylalanine <-> L-Glutamate + Phenylpyruvate  (cytosol)
   Genes: CP036523_1_1807 or CP036523_1_2234
   MetaNetX MNXR102631

6. L-Tyrosine:2-oxoglutarate aminotransferase, EC 2.6.1.1, 2.6.1.57, 2.6.1.27
   2-Oxoglutarate + L-Tyrosine <-> L-Glutamate + p-hydroxyphenylpyruvate  (cytosol)
   Genes: CP036523_1_1807 or CP036523_1_2234
   KEGG R00734; MetaNetX MNXR105000

7. L-Cysteine:2-oxoglutarate aminotransferase, EC 2.6.1.1, 2.6.1.57, 2.6.1.27
   2-Oxoglutarate + L-Cysteine <-> L-Glutamate + Mercaptopyruvate  (cytosol)
   Genes: CP036523_1_1807 or CP036523_1_2234
   KEGG R00895, R00896; MetaNetX MNXR96990

8. L-Cysteate:2-oxoglutarate aminotransferase, EC 2.6.1.1, 2.6.1.57, 2.6.1.27
   2-Oxoglutarate + L-Cysteate <-> L-Glutamate + 3-Sulfopyruvate  (cytosol)
   Genes: CP036523_1_1807 or CP036523_1_2234
   KEGG R02433; MetaNetX MNXR95161

9. 3-Sulfino-L-alanine:2-oxoglutarate aminotransferase, EC 2.6.1.1, 2.6.1.57, 2.6.1.27
   2-Oxoglutarate + 3-Sulfinoalanine <-> L-Glutamate + 3-Sulfinopyruvate  (cytosol)
   Genes: CP036523_1_1807 or CP036523_1_2234
   KEGG R02619; MetaNetX MNXR107620

10. 5-Hydroxy-L-tryptophan:2-oxoglutarate aminotransferase, EC 2.6.1.1, 2.6.1.57, 2.6.1.27
   2-Oxoglutarate + 5-Hydroxy-L-tryptophan <-> L-Glutamate + 5-Hydroxyindolepyruvate  (cytosol)
   Genes: CP036523_1_1807 or CP036523_1_2234
   MetaNetX MNXR107675

11. L-erythro-4-Hydroxyglutamate:2-oxoglutarate aminotransferase, EC 2.6.1.1, 2.6.1.57, 2.6.1.27
   2-Oxoglutarate + (2S,4R)-2-amino-4-hydroxypentanedioate <-> L-Glutamate + (2R)-2-hydroxy-4-oxopentanedioate  (cytosol)
   Genes: CP036523_1_1807 or CP036523_1_2234

12. L-arogenate:2-oxoglutarate aminotransferase, EC 2.6.1.1, 2.6.1.57, 2.6.1.27
   Oxaloacetate + Pretyrosine <-> L-Aspartate + Prephenate  (cytosol)
   Genes: CP036523_1_1807 or CP036523_1_2234
   KEGG R01731; MetaNetX MNXR107146

Genes: CP036523_1_1807, CP036523_1_2234